Butanoate metabolism in Listeria fleischmannii 1991
Subsystem of 1430899.3 (emmamglass/ProbioticsAndWomensHealth), a genome-scale metabolic model of Listeria fleischmannii 1991. It holds 3 reactions and 3 genes.
The model file names no subsystems; reactions are grouped by the subsystem or pathway that their identifiers have in BiGG, VMH, KEGG or MetaCyc, so a group may be only a fragment of its pathway.
Identifiers like liv:LIV_1600 are KEGG genes, often of other species, which seem to stand in for this genome's matching genes.

- Butanal + NAD + CoA <=> NADH + H+ + Butyryl-CoA in the cytosol. butanal dehydrogenase (EC 1.2.1.10, 1.2.1.57, 1.2.1.87), encoded by liv:LIV_1600.
- Phosphate + Butyryl-CoA <=> Butanoylphosphate + CoA in the cytosol. Butanoyl-Coa:Phosphate Butanoyltransferase (EC 2.3.1.19), encoded by liv:LIV_1320.
- Butyrate + ATP <=> ADP + Butanoylphosphate in the cytosol. Atp:Butanoate 1-Phosphotransferase (EC 2.7.2.7), encoded by liv:LIV_1321.